Path2Models BMID000000140976: Purine metabolism
Organism: Mesorhizobium ciceri bv. biserrulae (strain HAMBI 2942 / LMG 23838 / WSM1271)
104 reactions and 153 genes.
The model assigns no subsystems; reactions are grouped by the KEGG pathway of their KEGG reaction, so a group may be only a fragment of its pathway. Arrows are two-way because the pipeline did not curate directions.

reaction | equation | compartment | EC | gene rule | PMID
MNXR4545_i: ATP:pyruvate 2-O-phosphotransferase | pyruvate + ATP <=> H(+) + ADP + phosphoenolpyruvate | intracellular | 2.7.1.40 | Mesci_1349 or Mesci_4710 or MetaCyc_GHQ5_1359_MONOMER | -
MNXR59149_i: GTP:pyruvate 2-O-phosphotransferase | H(+) + pyruvate + GTP <=> H(+) + GDP(2-) + phosphoenolpyruvate | intracellular | 2.7.1.40 | Mesci_1349 or Mesci_4710 | -
MNXR55888_i: 2'-Deoxyguanosine 5'-diphosphate:oxidized-thioredoxin 2'-oxidoreductase | thioredoxin + GDP(2-) <=> thioredoxin disulfide + H2O + dGDP | intracellular | 1.17.4.1 | Mesci_4247 or MetaCyc_GHQ5_4300_MONOMER | -
MNXR55214_i: ATP:dGMP phosphotransferase | dGDP + ADP <=> ATP + dGMP(2-) | intracellular | 2.7.4.12, 2.7.4.8 | Mesci_4746 | -
MNXR3881_i: 2'-Deoxyguanosine 5'-monophosphate phosphohydrolase | H2O + dGMP(2-) <=> 2'-deoxyguanosine + phosphate | intracellular | 3.1.3.2, 3.1.3.31, 3.1.3.5, 3.1.3.6, 3.6.1.11 | Mesci_1888 or Mesci_3499 | -
MNXR4525_i: Deoxyguanosine:orthophosphate ribosyltransferase | guanine + 2-deoxy-alpha-D-ribose 1-phosphate(2-) <=> 2'-deoxyguanosine + phosphate | intracellular | 2.4.2.1, 2.4.2.4 | Mesci_1786 or Mesci_4082 or MetaCyc_GHQ5_4133_MONOMER | -
MNXR3905_i: dGTP triphosphohydrolase | H2O + dGTP(3-) <=> H(+) + triphosphate(4-) + 2'-deoxyguanosine | intracellular | 3.1.5.1 | Mesci_3489 or Mesci_3827 or MetaCyc_GHQ5_3531_MONOMER or MetaCyc_GHQ5_3875_MONOMER | -
MNXR1527_i: ATP:deoxyguanosine 5'-phosphotransferase | H(+) + dGMP(2-) + ADP <=> ATP + 2'-deoxyguanosine | intracellular | 2.7.1.113, 2.7.1.74 | Mesci_1888 or Mesci_3499 | -
MNXR3894_i: 2'-Deoxyguanosine 5'-triphosphate diphosphohydrolase | H2O + dGTP(3-) <=> H(+) + diphosphate(3-) + dGMP(2-) | intracellular | 3.5.4.25, 3.6.1.-, 3.6.1.19, 3.6.1.23, 3.6.1.55, 3.6.1.56 | Mesci_0766 | -
MNXR55597_i: 5-phosphoribosylamine:diphosphate phospho-alpha-D-ribosyltransferase (glutamate-amidating) | H2O + L-glutamine zwitterion + 5-phosphoribosyl diphosphate <=> diphosphate(3-) + 5-phosphonato-D-ribosylaminium(1-) + L-glutamate | intracellular | 2.4.2.14 | Mesci_4764 or MetaCyc_GHQ5_4823_MONOMER | -
MNXR32727_i: Xanthosine-5'-phosphate:L-glutamine amido-ligase (AMP-forming) | H2O + 5'-xanthylate(2-) + ATP + L-glutamine zwitterion <=> 2 H(+) + diphosphate(3-) + GMP(3-) + AMP + L-glutamate | intracellular | 6.3.4.1, 6.3.5.2 | Mesci_1054 or Mesci_2548 or MetaCyc_GHQ5_1061_MONOMER or MetaCyc_GHQ5_2550_MONOMER or MetaCyc_GHQ5_2580_MONOMER or MetaCyc_GHQ5_5215_MONOMER | -
MNXR55855_i: 5'-Phosphoribosylformylglycinamide:L-glutamine amido-ligase (ADP-forming) | H2O + ATP + L-glutamine zwitterion + N(2)-formyl-N(1)-(5-phospho-D-ribosyl)glycinamide(2-) <=> H(+) + 2-(Formamido)-N1-(5-prime-phosphoribosyl)acetamidine + ADP + L-glutamate + phosphate | intracellular | 6.3.5.3 | Mesci_4355 or Mesci_4356 or Mesci_4362 or MetaCyc_GHQ5_4408_MONOMER or MetaCyc_GHQ5_4409_MONOMER or MetaCyc_GHQ5_4415_MONOMER | -
MNXR55853_i: 2-(Formamido)-N1-(5-phosphoribosyl)acetamidine cyclo-ligase (ADP-forming) | H(+) + ATP + 2-(Formamido)-N1-(5-prime-phosphoribosyl)acetamidine <=> H(+) + 5-amino-1-(5-phosphonato-D-ribosyl)imidazol-3-ium + ADP + phosphate | intracellular | 6.3.3.1 | Mesci_4679 or MetaCyc_GHQ5_4738_MONOMER | -
MNXR590_i: 5-amino-1-(5-phospho-D-ribosyl)imidazole:carbon-dioxide ligase (ADP-forming) | 2 H(+) + 5-carboxylatoamino-1-(5-O-phosphonato-D-ribosyl)imidazole(3-) + ADP + phosphate <=> ATP + 5-amino-1-(5-phosphonato-D-ribosyl)imidazol-3-ium + bicarbonate | intracellular | 6.3.4.18 | Mesci_1354 or MetaCyc_GHQ5_1364_MONOMER | -
MNXR592_i: 1-(5-phospho-D-ribosyl)-5-amino-4-imidazolecarboxylate carboxy-lyase | 2 H(+) + 5-amino-1-(5-phosphonato-D-ribosyl)imidazole-4-carboxylate <=> CO(2) + 5-amino-1-(5-phosphonato-D-ribosyl)imidazol-3-ium | intracellular | 4.1.1.21 | MetaCyc_GHQ5_1364_MONOMER or MetaCyc_GHQ5_1365_MONOMER | -
MNXR5297_i: Urea amidohydrolase | 2 H(+) + urea + H2O <=> CO(2) + 2 NH4(+) | intracellular | 3.5.1.5 | Mesci_0527 or Mesci_0530 or Mesci_0533 or MetaCyc_GHQ5_531_MONOMER or MetaCyc_GHQ5_534_MONOMER or MetaCyc_GHQ5_537_MONOMER | -
MNXR5248_i: (S)-ureidoglycolate amidohydrolase (decarboxylating) | 2 H(+) + H2O + (-)-ureidoglycolate <=> CO(2) + 2 NH4(+) + glyoxylate | intracellular | 3.5.3.19 | Mesci_0374 or MetaCyc_GHQ5_377_MONOMER | -
MNXR1064_i: ATP:carbamate phosphotransferase | 2 H(+) + carbamoyl phosphate(2-) + ADP <=> CO(2) + NH4(+) + ATP | intracellular | 2.7.2.2 | - | -
MNXR60197_i: 2-oxo-4-hydroxy-4-carboxy-5-ureidoimidazoline decarboxylase | H(+) + 5-hydroxy-2-oxo-4-ureido-2,5-dihydro-1H-imidazole-5-carboxylate <=> CO(2) + Allantoin | intracellular | 4.1.1.-, 4.1.1.n1 | - | -
MNXR55024_i: Allantoin amidohydrolase | H2O + Allantoin <=> H(+) + allantoate | intracellular | 3.5.2.5 | MetaCyc_GHQ5_4863_MONOMER | -
MNXR665_i: Allantoate amidinohydrolase | H2O + allantoate <=> urea + (-)-ureidoglycolate | intracellular | 3.5.3.4 | - | -
MNXR59879_i: Ureidoglycine aminohydrolase | H2O + (S)-2-ureidoglycine <=> NH4(+) + (-)-ureidoglycolate | intracellular | 3.5.3.-, 3.5.3.9 | Mesci_0373 | -
MNXR1403_i: Deoxyadenosine aminohydrolase | H(+) + H2O + 2'-deoxyadenosine <=> NH4(+) + 2'-deoxyinosine | intracellular | 3.5.4.17, 3.5.4.4 | Mesci_1782 or MetaCyc_GHQ5_1807_MONOMER | -
MNXR4527_i: Deoxyinosine:orthophosphate ribosyltransferase | hypoxanthine + 2-deoxy-alpha-D-ribose 1-phosphate(2-) <=> phosphate + 2'-deoxyinosine | intracellular | 2.4.2.1, 2.4.2.4 | Mesci_1786 or Mesci_4082 or MetaCyc_GHQ5_4133_MONOMER | -
MNXR466_i: Adenosine aminohydrolase | H(+) + H2O + adenosine <=> NH4(+) + inosine | intracellular | 3.5.4.4 | Mesci_1782 or MetaCyc_GHQ5_1807_MONOMER | -
MNXR3873_i: Inosine 5'-monophosphate phosphohydrolase | inosine + phosphate <=> IMP(2-) + H2O | intracellular | 3.1.3.1, 3.1.3.31, 3.1.3.5 | Mesci_1888 or Mesci_3499 | -
MNXR54990_i: IMP:L-aspartate ligase (GDP-forming) | H(+) + IMP(2-) + L-aspartate(1-) + GTP <=> 2 H(+) + GDP(2-) + N(6)-(1,2-dicarboxylatoethyl)-AMP(4-) + phosphate | intracellular | 6.3.4.4 | Mesci_1307 or Mesci_3896 or MetaCyc_GHQ5_1317_MONOMER or MetaCyc_GHQ5_3946_MONOMER | -
MNXR514_i: N6-(1,2-dicarboxyethyl)AMP AMP-lyase (fumarate-forming) | AMP + fumarate(2-) <=> N(6)-(1,2-dicarboxylatoethyl)-AMP(4-) | intracellular | 4.3.2.2 | Mesci_4348 or MetaCyc_GHQ5_4401_MONOMER | -
MNXR55568_i: ATP:GMP phosphotransferase | H(+) + GMP(3-) + ATP <=> GDP(2-) + ADP | intracellular | 2.7.4.8 | Mesci_4746 or MetaCyc_GHQ5_4805_MONOMER | -
MNXR55843_i: guanosine-3',5'-bis(diphosphate) 3'-diphosphohydrolase | H(+) + guanosine 3',5'-bis(diphosphate) + H2O <=> diphosphate(3-) + GDP(2-) | intracellular | 3.1.7.2 | Mesci_4827 or MetaCyc_GHQ5_4886_MONOMER | -
MNXR59154_i: polyribonucleotide:phosphate guanylyltransferase | A 3'-phosphopolynucleotide + phosphate <=> GDP(2-) + A 3'-phosphopolynucleotide | intracellular | 2.7.7.8 | Mesci_0015 | -
MNXR59152_i: polyribonucleotide:phosphate adenylyltransferase | A 3'-phosphopolynucleotide + phosphate <=> A 3'-phosphopolynucleotide + ADP | intracellular | 2.7.7.8 | Mesci_0015 | -
MNXR59150_i: ATP:polynucleotide adenylyltransferase | ATP + A 3'-phosphopolynucleotide <=> diphosphate(3-) + A 3'-phosphopolynucleotide | intracellular | 2.7.7.19, 2.7.7.48, 2.7.7.6 | Mesci_3614 or Mesci_3615 or Mesci_3650 or Mesci_4828 or Mesci_6070 | -
MNXR59156_i: GTP:RNA guanylyltransferase (DNA-directed) | A 3'-phosphopolynucleotide + GTP <=> diphosphate(3-) + A 3'-phosphopolynucleotide | intracellular | 2.7.7.48, 2.7.7.6 | Mesci_3614 or Mesci_3615 or Mesci_3650 or Mesci_4828 or Mesci_6070 | -
MNXR14582_i: Deoxyadenosine 5'-triphosphate:DNA deoxynucleotidyltransferase (DNA-directed) | diphosphate(3-) + DNA <=> dATP + DNA | intracellular | 2.7.7.7 | Mesci_0002 or Mesci_0059 or Mesci_0864 or Mesci_0880 or Mesci_1702 or Mesci_3793 or Mesci_4167 or Mesci_4738 | -
MNXR55765_i: ATP:dADP phosphotransferase | ATP + dADP <=> dATP + ADP | intracellular | 2.7.4.6 | Mesci_4710 or Mesci_1349 or MetaCyc_GHQ5_4769_MONOMER | -
MNXR59224_i: dATP:pyruvate 2-O-phosphotransferase | pyruvate + dATP <=> H(+) + dADP + phosphoenolpyruvate | intracellular | 2.7.1.40 | Mesci_1349 or Mesci_4710 | -
MNXR55886_i: 2'-Deoxyadenosine 5'-diphosphate:oxidized-thioredoxin 2'-oxidoreductase | thioredoxin + ADP <=> thioredoxin disulfide + H2O + dADP | intracellular | 1.17.4.1 | Mesci_4247 | -
MNXR55198_i: ATP:dAMP phosphotransferase | dADP + ADP <=> ATP + dAMP | intracellular | 2.7.4.11, 2.7.4.3 | Mesci_3647 | -
MNXR3879_i: 2'-Deoxyadenosine 5'-monophosphate phosphohydrolase | H2O + dAMP <=> 2'-deoxyadenosine + phosphate | intracellular | 3.1.3.5 | Mesci_1888 or Mesci_3499 | -
MNXR4523_i: Deoxyadenosine:orthophosphate ribosyltransferase | adenine + 2-deoxy-alpha-D-ribose 1-phosphate(2-) <=> 2'-deoxyadenosine + phosphate | intracellular | 2.4.2.1, 2.4.2.4 | Mesci_1786 or Mesci_4082 or MetaCyc_GHQ5_4133_MONOMER | -
MNXR1405_i: ATP:deoxyadenosine 5'-phosphotransferase | H(+) + dAMP + ADP <=> ATP + 2'-deoxyadenosine | intracellular | 2.7.1.74, 2.7.1.76 | Mesci_1888 or Mesci_3499 | -
MNXR59293_i: dGTP:pyruvate 2-O-phosphotransferase | pyruvate + dGTP(3-) <=> H(+) + dGDP + phosphoenolpyruvate | intracellular | 2.7.1.40 | Mesci_1349 or Mesci_4710 | -
MNXR55762_i: ATP:dGDP phosphotransferase | H(+) + ATP + dGDP <=> dGTP(3-) + ADP | intracellular | 2.7.4.6 | Mesci_4710 or Mesci_1349 or MetaCyc_GHQ5_4769_MONOMER | -
MNXR14583_i: Deoxyguanosine 5'-triphosphate:DNA deoxynucleotidyltransferase (DNA-directed) | diphosphate(3-) + DNA <=> dGTP(3-) + DNA | intracellular | 2.7.7.7 | Mesci_0002 or Mesci_0059 or Mesci_0864 or Mesci_0880 or Mesci_1702 or Mesci_3793 or Mesci_4167 or Mesci_4738 | -
MNXR54984_i: AMP:diphosphate phospho-D-ribosyltransferase | adenine + 5-phosphoribosyl diphosphate <=> diphosphate(3-) + AMP | intracellular | 2.4.2.7, 2.4.2.8 | Mesci_2150 or MetaCyc_GHQ5_2178_MONOMER | -
MNXR2788_i: Xanthosine-5'-phosphate:ammonia ligase (AMP-forming) | 2 H(+) + diphosphate(3-) + GMP(3-) + AMP <=> NH4(+) + 5'-xanthylate(2-) + ATP | intracellular | 6.3.4.1, 6.3.5.2 | Mesci_1054 or Mesci_2548 or MetaCyc_GHQ5_2580_MONOMER | -
MNXR473_i: Adenine aminohydrolase | H(+) + adenine + H2O <=> NH4(+) + hypoxanthine | intracellular | 3.5.4.2 | Mesci_3522 or MetaCyc_GHQ5_3565_MONOMER | -
MNXR55640_i: IMP:diphosphate phospho-D-ribosyltransferase | hypoxanthine + 5-phosphoribosyl diphosphate <=> diphosphate(3-) + IMP(2-) | intracellular | 2.4.2.8 | Mesci_1552 or MetaCyc_GHQ5_1564_MONOMER | -
MNXR3100_i: IMP:NAD+ oxidoreductase | H(+) + NADH(2-) + 5'-xanthylate(2-) <=> IMP(2-) + H2O + NAD(+) | intracellular | 1.1.1.205 | Mesci_4516 or MetaCyc_GHQ5_4572_MONOMER | -
MNXR3904_i: Inosine 5'-triphosphate pyrophosphohydrolase | H2O + ITP(3-) <=> H(+) + diphosphate(3-) + IMP(2-) | intracellular | 3.6.1.-, 3.6.1.19, 3.6.1.8 | Mesci_3714 or Mesci_0766 | -
MNXR3099_i: IMP 1,2-hydrolase (decyclizing) | IMP(2-) + H2O <=> 5-formamido-1-(5-phospho-D-ribosyl)imidazole-4-carboxamide(2-) | intracellular | 2.1.2.3, 3.5.4.10 | Mesci_1152 or MetaCyc_GHQ5_1160_MONOMER | -
MNXR588_i: 10-Formyltetrahydrofolate:5'-phosphoribosyl-5-amino-4-imidazolecarboxamide formyltransferase | 10-formyltetrahydrofolate(2-) + 5-amino-1-(5-phospho-D-ribosyl)imidazole-4-carboxamide(2-) <=> 5-formamido-1-(5-phospho-D-ribosyl)imidazole-4-carboxamide(2-) + (6S)-5,6,7,8-tetrahydrofolate | intracellular | 2.1.2.3 | Mesci_1152 or Mesci_2109 or Mesci_4680 or MetaCyc_GHQ5_1160_MONOMER | -
MNXR589_i: 5-formaminoimidazole-4-carboxamide-1-beta-D-ribofuranosyl 5'-monophosphate synthetase | ATP + 5-amino-1-(5-phospho-D-ribosyl)imidazole-4-carboxamide(2-) + formate <=> 5-formamido-1-(5-phospho-D-ribosyl)imidazole-4-carboxamide(2-) + ADP + phosphate | intracellular | 6.3.4.- | Mesci_1152 | -
MNXR2551_i: 10-Formyltetrahydrofolate:5'-phosphoribosylglycinamide formyltransferase | H(+) + N(2)-formyl-N(1)-(5-phospho-D-ribosyl)glycinamide(2-) + (6S)-5,6,7,8-tetrahydrofolate <=> 10-formyltetrahydrofolate(2-) + N(1)-(5-phospho-D-ribosyl)glycinamide(1-) | intracellular | 2.1.2.2 | Mesci_4680 or Mesci_1152 or Mesci_2109 or MetaCyc_GHQ5_4739_MONOMER | -
MNXR4421_i: 5-Phospho-D-ribosylamine:glycine ligase (ADP-forming) | H(+) + N(1)-(5-phospho-D-ribosyl)glycinamide(1-) + ADP + phosphate <=> glycine + ATP + 5-phosphonato-D-ribosylaminium(1-) | intracellular | 6.3.4.13 | Mesci_5060 or MetaCyc_GHQ5_5122_MONOMER | -
MNXR56494_i: 5'-Inosinate phosphoribohydrolase | hypoxanthine + D-ribose 5-phosphate <=> IMP(2-) + H2O | intracellular | 3.2.2.12 | Mesci_1552 | -
MNXR56050_i: XMP:pyrophosphate phosphoribosyltransferase | 9H-xanthine + 5-phosphoribosyl diphosphate <=> diphosphate(3-) + 5'-xanthylate(2-) | intracellular | 2.4.2.22, 2.4.2.8 | Mesci_1552 or Mesci_4244 or MetaCyc_GHQ5_4297_MONOMER | -
MNXR55611_i: GMP:diphosphate 5-phospho-alpha-D-ribosyltransferase | guanine + 5-phosphoribosyl diphosphate <=> diphosphate(3-) + GMP(3-) | intracellular | 2.4.2.22, 2.4.2.7, 2.4.2.8 | Mesci_1552 or Mesci_4244 or Mesci_2150 or MetaCyc_GHQ5_1564_MONOMER | -
MNXR3882_i: Guanosine 5'-monophosphate phosphohydrolase | guanosine + phosphate <=> GMP(3-) + H2O | intracellular | 3.1.3.1, 3.1.3.2, 3.1.3.25, 3.1.3.31, 3.1.3.5, 3.1.3.6, 3.6.1.11 | Mesci_1888 or Mesci_3499 or MetaCyc_GHQ5_5728_MONOMER | -
MNXR3897_i: GTP diphosphohydrolase (diphosphate-forming) | H2O + GTP <=> H(+) + diphosphate(3-) + GMP(3-) | intracellular | 3.5.4.25, 3.6.1.19, 3.6.1.55, 3.6.1.8, 3.6.1.9 | Mesci_3714 or Mesci_0766 | -
MNXR6659_i: P1,P4-bis(5'-guanosyl)-tetraphosphate guanylylhydrolase | 2 H(+) + GMP(3-) + GTP <=> P(1),P(4)-bis(5'-guanosyl) tetraphosphate(4-) + H2O | intracellular | 3.6.1.17 | MetaCyc_GHQ5_2357_MONOMER | -
MNXR4764_i: ATP:sulfate adenylyltransferase | H(+) + ATP + sulfate <=> diphosphate(3-) + adenosine 5'-phosphosulfate | intracellular | 2.7.7.4 | Mesci_4952 or Mesci_4953 or MetaCyc_GHQ5_5014_MONOMER | -
MNXR513_i: ATP:adenylylsulfate 3'-phosphotransferase | H(+) + 3'-phosphoadenosine-5'-phosphosulfate + ADP <=> adenosine 5'-phosphosulfate + ATP | intracellular | 2.7.1.25 | Mesci_4952 or Mesci_4951 or MetaCyc_GHQ5_5013_MONOMER | -
MNXR3896_i: XTP pyrophosphohydrolase | H(+) + diphosphate(3-) + 5'-xanthylate(2-) <=> XTP(3-) + H2O | intracellular | 3.6.1.-, 3.6.1.19 | Mesci_0766 | -
MNXR3901_i: ATP diphosphohydrolase (diphosphate-forming) | H2O + ATP <=> H(+) + diphosphate(3-) + AMP | intracellular | 3.6.1.8, 6.5.1.1, 6.5.1.3 | Mesci_3714 | -
MNXR55792_i: 2'-Deoxyinosine-5'-triphosphate pyrophosphohydrolase | dITP + H2O <=> H(+) + diphosphate(3-) + dIMP | intracellular | 3.6.1.-, 3.6.1.19 | Mesci_0766 | -
MNXR54985_i: 1-(5'-Phosphoribosyl)-5-amino-4-imidazolecarboxamide:pyrophosphate phosphoribosyltransferase | 5-phosphoribosyl diphosphate + 5-amino-4-imidazolecarboxyamide <=> diphosphate(3-) + 5-amino-1-(5-phospho-D-ribosyl)imidazole-4-carboxamide(2-) | intracellular | 2.4.2.7 | Mesci_2150 | -
MNXR515_i: 1-(5'-Phosphoribosyl)-5-amino-4-(N-succinocarboxamide)-imidazole AMP-lyase | (2S)-2-[5-amino-1-(5-O-phosphonato-beta-D-ribosyl)imidazole-4-carboxamido]succinate <=> 5-amino-1-(5-phospho-D-ribosyl)imidazole-4-carboxamide(2-) + fumarate(2-) | intracellular | 4.3.2.2 | Mesci_4348 or MetaCyc_GHQ5_4401_MONOMER | -
MNXR485_i: ATP diphosphate-lyase (cyclizing; 3',5'-cyclic-AMP-forming) | ATP <=> diphosphate(3-) + 3',5'-cyclic AMP(1-) | intracellular | 4.6.1.1 | MetaCyc_GHQ5_802_MONOMER or MetaCyc_GHQ5_751_MONOMER or MetaCyc_GHQ5_2249_MONOMER or MetaCyc_GHQ5_6074_MONOMER or MetaCyc_GHQ5_6507_MONOMER | -
MNXR3872_i: Xanthosine 5'-phosphate phosphohydrolase | H2O + 5'-xanthylate(2-) <=> xanthosine + phosphate | intracellular | 3.1.3.5 | Mesci_1888 or Mesci_3499 or MetaCyc_GHQ5_1915_MONOMER | -
MNXR4528_i: Xanthosine:orthophosphate ribosyltransferase | 9H-xanthine + alpha-D-ribose 1-phosphate(2-) <=> xanthosine + phosphate | intracellular | 2.4.2.-, 2.4.2.1 | Mesci_1786 or Mesci_4082 | -
MNXR56361_i: Xanthosine ribohydrolase | H2O + xanthosine <=> 9H-xanthine + beta-D-ribose | intracellular | 3.2.2.1 | Mesci_1748 | -
MNXR56080_i: Adenosine ribohydrolase | H2O + adenosine <=> adenine + beta-D-ribose | intracellular | 3.2.2.1, 3.2.2.7, 3.2.2.8 | Mesci_1748 or Mesci_1786 or Mesci_4082 | -
MNXR56144_i: Inosine ribohydrolase | H2O + inosine <=> hypoxanthine + beta-D-ribose | intracellular | 3.2.2.1, 3.2.2.2, 3.2.2.8 | Mesci_1748 | -
MNXR56161_i: Guanosine ribohydrolase | H2O + guanosine <=> guanine + beta-D-ribose | intracellular | 3.2.2.1, 3.2.2.2, 3.2.2.8 | Mesci_1748 | -
MNXR2844_i: Guanine aminohydrolase | H(+) + H2O + guanine <=> NH4(+) + 9H-xanthine | intracellular | 3.5.4.3 | Mesci_0363 or MetaCyc_GHQ5_366_MONOMER | -
MNXR3054_i: hypoxanthine:NAD+ oxidoreductase | H2O + hypoxanthine + NAD(+) <=> H(+) + NADH(2-) + 9H-xanthine | intracellular | 1.1.1.204, 1.17.1.4 | Mesci_0369 or Mesci_0370 or Mesci_2886 or Mesci_2887 or Mesci_2888 or Mesci_2889 or Mesci_2890 or Mesci_2891 or Mesci_3778 or Mesci_3779 or Mesci_3780 or MetaCyc_GHQ5_373_MONOMER or MetaCyc_GHQ5_372_MONOMER | -
MNXR5348_i: xanthine:NAD+ oxidoreductase | H(+) + NADH(2-) + 7,9-dihydro-1H-purine-2,6,8(3H)-trione <=> 9H-xanthine + H2O + NAD(+) | intracellular | 1.1.1.204, 1.17.1.4 | Mesci_0369 or Mesci_0370 or Mesci_2886 or Mesci_2887 or Mesci_2888 or Mesci_2889 or Mesci_2890 or Mesci_2891 or Mesci_3778 or Mesci_3779 or Mesci_3780 | -
MNXR5351_i: Hypoxanthine:oxygen oxidoreductase | H2O + hypoxanthine + dioxygen <=> 9H-xanthine + hydrogen peroxide | intracellular | 1.17.1.4, 1.17.3.2, 1.2.3.11 | Mesci_0369 or Mesci_0370 or Mesci_2886 or Mesci_2887 or Mesci_2888 or Mesci_2889 or Mesci_2890 or Mesci_2891 or Mesci_3778 or Mesci_3779 or Mesci_3780 | -
MNXR5352_i: Xanthine:oxygen oxidoreductase | hydrogen peroxide + 7,9-dihydro-1H-purine-2,6,8(3H)-trione <=> 9H-xanthine + H2O + dioxygen | intracellular | 1.17.3.2 | Mesci_0369 or Mesci_0370 or Mesci_2886 or Mesci_2887 or Mesci_2888 or Mesci_2889 or Mesci_2890 or Mesci_2891 or Mesci_3778 or Mesci_3779 or Mesci_3780 | -
MNXR4524_i: guanosine:phosphate alpha-D-ribosyltransferase | guanine + alpha-D-ribose 1-phosphate(2-) <=> guanosine + phosphate | intracellular | 2.4.2.1, 2.4.2.15 | Mesci_1786 or Mesci_4082 or MetaCyc_GHQ5_4133_MONOMER | -
MNXR4526_i: inosine:phosphate alpha-D-ribosyltransferase | hypoxanthine + alpha-D-ribose 1-phosphate(2-) <=> inosine + phosphate | intracellular | 2.4.2.1, 2.4.2.15, 2.4.2.44 | Mesci_1786 or Mesci_4082 or MetaCyc_GHQ5_4133_MONOMER | -
MNXR55044_i: AMP phosphoribohydrolase | adenine + D-ribose 5-phosphate <=> AMP + H2O | intracellular | 3.2.2.4 | Mesci_4856 or MetaCyc_GHQ5_4916_MONOMER | -
MNXR4522_i: Adenosine:phosphate alpha-D-ribosyltransferase | adenosine + phosphate <=> adenine + alpha-D-ribose 1-phosphate(2-) | intracellular | 2.4.2.1, 2.4.2.28 | Mesci_1786 or Mesci_4082 or Mesci_1748 or MetaCyc_GHQ5_4133_MONOMER | -
MNXR55844_i: D-Ribose 1,5-phosphomutase | alpha-D-ribose 1-phosphate(2-) <=> D-ribose 5-phosphate | intracellular | 5.4.2.2, 5.4.2.7 | Mesci_6035 or Mesci_4926 or Mesci_4939 or MetaCyc_GHQ5_6098_MONOMER | -
MNXR55861_i: ATP:D-ribose-5-phosphate diphosphotransferase | H(+) + AMP + 5-phosphoribosyl diphosphate <=> ATP + D-ribose 5-phosphate | intracellular | 2.7.6.1 | Mesci_2163 or MetaCyc_GHQ5_2191_MONOMER | -
MNXR55757_i: ATP:GDP phosphotransferase | H(+) + GTP + ADP <=> ATP + GDP(2-) | intracellular | 2.7.4.6, 2.7.4.8 | Mesci_4710 or Mesci_1349 or MetaCyc_GHQ5_4769_MONOMER | -
MNXR55786_i: GTP phosphohydrolase | H(+) + H2O + GTP <=> H(+) + GDP(2-) + phosphate | intracellular | 3.6.1.15, 3.6.1.3, 3.6.1.5, 3.6.5.-, 3.6.5.1, 3.6.5.2, 3.6.5.3, 3.6.5.4, 3.6.5.5, 3.6.5.6, 3.6.5.n1 | MetaCyc_GHQ5_5158_MONOMER or MetaCyc_GHQ5_5269_MONOMER | -
MNXR5684_i: (S)-ureidoglycolate urea-lyase (glyoxylate-forming) | urea + glyoxylate <=> (-)-ureidoglycolate | intracellular | 4.3.2.3 | MetaCyc_GHQ5_708_MONOMER | -
MNXR4425_i: 1-(5-Phosphoribosyl)-5-amino-4-carboxyimidazole:L-aspartate ligase (ADP-forming) | H(+) + (2S)-2-[5-amino-1-(5-O-phosphonato-beta-D-ribosyl)imidazole-4-carboxamido]succinate + ADP + phosphate <=> ATP + L-aspartate(1-) + 5-amino-1-(5-phosphonato-D-ribosyl)imidazole-4-carboxylate | intracellular | 6.3.2.6 | Mesci_2212 or Mesci_4354 or MetaCyc_GHQ5_2240_MONOMER or MetaCyc_GHQ5_4407_MONOMER | -
MNXR591_i: 5-carboxyamino-1-(5-phospho-D-ribosyl)imidazole carboxymutase | 5-amino-1-(5-phosphonato-D-ribosyl)imidazole-4-carboxylate <=> 5-carboxylatoamino-1-(5-O-phosphonato-D-ribosyl)imidazole(3-) | intracellular | 5.4.99.18 | Mesci_1355 or MetaCyc_GHQ5_1365_MONOMER | -
MNXR883_i: ATP:ADP phosphatransferase | ATP + ADP <=> ATP + ADP | intracellular | 2.4.2.12, 2.7.4.6, 3.6.4.10 | Mesci_4710 or Mesci_1349 | -
MNXR479_i: ATP:AMP phosphotransferase | AMP + ATP <=> 2 ADP | intracellular | 2.7.4.3 | Mesci_3647 or MetaCyc_GHQ5_3695_MONOMER | -
MNXR55766_i: ATP:IDP phosphotransferase | H(+) + ATP + IDP <=> ITP(3-) + ADP | intracellular | 2.7.4.6 | Mesci_4710 | -
MNXR8375_i: 5-hydroxyisourate amidohydrolase | H(+) + 5-hydroxy-2-oxo-4-ureido-2,5-dihydro-1H-imidazole-5-carboxylate <=> 5-hydroxyisouric acid + H2O | intracellular | 3.5.2.17 | Mesci_0371 or MetaCyc_GHQ5_374_MONOMER | -
MNXR55609_i: guanosine 3'-diphosphate 5'-triphosphate 5'-phosphohydrolase | 2 H(+) + guanosine 3',5'-bis(diphosphate) + phosphate <=> H(+) + guanosine 3'-diphosphate 5'-triphosphate + H2O | intracellular | 3.6.1.11, 3.6.1.40 | Mesci_4519 or Mesci_4649 | -
MNXR55610_i: ATP:GTP 3'-diphosphotransferase | H(+) + AMP + guanosine 3'-diphosphate 5'-triphosphate <=> ATP + GTP | intracellular | 2.7.6.5 | MetaCyc_GHQ5_4886_MONOMER | -
MNXR37_i: 2',3'-Cyclic GMP 3'-nucleotidohydrolase | H2O + 2',3'-cyclic GMP <=> H(+) + 3'-GMP | intracellular | 3.1.4.16 | Mesci_3683 | -
MNXR36_i: 2',3'-Cyclic AMP 3'-nucleotidohydrolase | H2O + 2',3'-cyclic AMP <=> H(+) + 3'-AMP | intracellular | 3.1.4.16 | Mesci_3683 | -
MNXR892_i: ATP phosphohydrolase | H2O + ATP <=> H(+) + ADP + phosphate | intracellular | 3.6.3.6 | Mesci_3714 or MetaCyc_GHQ5_1307_MONOMER or MetaCyc_GHQ5_6332_MONOMER or MetaCyc_GHQ5_2157_MONOMER or MetaCyc_GHQ5_5131_MONOMER or MetaCyc_GHQ5_5577_MONOMER or MetaCyc_GHQ5_5580_MONOMER or MetaCyc_GHQ5_5652_MONOMER or MetaCyc_GHQ5_2748_MONOMER or MetaCyc_GHQ5_2937_MONOMER or MetaCyc_GHQ5_4678_MONOMER or MetaCyc_GHQ5_5969_MONOMER | -
MNXR55758_i: ATP:dIDP phosphotransferase | dIDP + ATP <=> dITP + ADP | intracellular | 2.7.4.6 | Mesci_4710 | -
MNXR486_i: ATP:adenosine 5'-phosphotransferase | H(+) + AMP + ADP <=> adenosine + ATP | intracellular | 2.7.1.20, 2.7.1.74 | Mesci_1888 or Mesci_3499 | -
MNXR3880_i: Adenosine 5'-monophosphate phosphohydrolase | adenosine + phosphate <=> AMP + H2O | intracellular | 3.1.3.1, 3.1.3.2, 3.1.3.31, 3.1.3.5, 3.1.3.6, 3.6.1.11, 3.6.1.5, 3.6.1.9 | Mesci_1888 or Mesci_3499 or MetaCyc_GHQ5_3541_MONOMER | -